Phenylalanine metabolism - Alteromonas mediterranea DE1
KEGG pathway amaa00360
Organism: Alteromonas mediterranea DE1 (Prokaryotes > Bacteria > other Gammaproteobacteria > Alteromonas)
Derived from the reference map by orthology, which does not show that the pathway is active here.
Class: Metabolism > Amino acid metabolism

Reactions
  2-Hydroxy-2,4-pentadienoate => 4-Hydroxy-2-oxopentanoate. 2-Hydroxy-2,4-pentadienoate + H2O <=> 4-Hydroxy-2-oxopentanoate (R02601, EC 4.2.1.80). Catalysed by 2-keto-4-pentenoate hydratase: amad1_16620.
  Phenylpyruvate <=> L-Phenylalanine. L-Phenylalanine + 2-Oxoglutarate <=> Phenylpyruvate + L-Glutamate (R00694, EC 2.6.1.1, 2.6.1.9). Catalysed by aspartate aminotransferase: amad1_11470; histidinol-phosphate aminotransferase: amad1_11870, amad1_13065, amad1_16885.
  Phenylpyruvate => 2-Hydroxyphenylacetate. Phenylpyruvate + Oxygen <=> 2-Hydroxyphenylacetate + CO2 (R01372, EC 1.13.11.27). Catalysed by 4-hydroxyphenylpyruvate dioxygenase: amad1_07900.
  D-Phenylalanine <=> Phenylpyruvate. D-Phenylalanine + 2-Oxoglutarate <=> Phenylpyruvate + D-Glutamate (R01582, EC 2.6.1.21). Catalysed by D-alanine transaminase: amad1_11590.
  2-Phenylacetamide => Phenylacetic acid. 2-Phenylacetamide + H2O <=> Phenylacetic acid + Ammonia (R02540, EC 3.5.1.4). Catalysed by amidase: amad1_08120, amad1_19425.
  L-Phenylalanine => 2-Phenylacetamide. L-Phenylalanine + Oxygen <=> 2-Phenylacetamide + CO2 (R00698, EC 1.11.1.21). Catalysed by catalase-peroxidase: amad1_16850.
  L-Phenylalanine => L-Tyrosine. Tetrahydrobiopterin + L-Phenylalanine + Oxygen <=> Dihydrobiopterin + L-Tyrosine + H2O (R01795, EC 1.14.16.1). Catalysed by phenylalanine-4-hydroxylase: phhA (amad1_05550).
